One subsystem of ecoli_k12_genome (kshitijtandon/fisabio-gapseq-workshop), a genome-scale metabolic model of an organism or community that the file does not name: 3 reactions and 18 genes.

1. ATP phosphohydrolase (protein-secreting), EC 7.1.2.2, 3.6.3.14
   H2O + ATP -> Phosphate + H+ + ADP  (cytosol)
   Genes: (NP_414796.2 or NP_415376.4 or NP_415644.1 or NP_416917.1) and (NP_414982.1 or NP_414983.1 or NP_415434.1 or NP_418190.1 or NP_418194.1) and NP_415284.1 and (NP_415286.1 or NP_418181.1) and NP_415406.1 and NP_415407.1 and NP_418187.1 and NP_418188.1 and NP_418189.1 and NP_418191.1

2. xenobiotic-transporting ATPase, EC 7.6.2.2, 3.6.3.44
   H2O [cytosol] + ATP [cytosol] + Puromycin [cytosol] -> Phosphate [cytosol] + H+ [cytosol] + ADP [cytosol] + Puromycin [extracellular space]
   Genes: (NP_414982.1 or NP_414983.1 or NP_415434.1) and NP_415406.1 and NP_415407.1

3. Clavulanate-exporting ATPase, EC 7.6.2.2, 3.6.3.44
   H2O [cytosol] + ATP [cytosol] + Clavulanate [cytosol] -> Phosphate [cytosol] + H+ [cytosol] + ADP [cytosol] + Clavulanate [extracellular space]
   Genes: (NP_414982.1 or NP_414983.1 or NP_415434.1) and NP_415406.1 and NP_415407.1

Subsystem: oleandomycin activation/inactivation